837.134 (emmamglass/reconstructor): fatty acid beta-oxidation II (peroxisome)
Organism: Porphyromonas gingivalis
3 reactions and 4 genes.
The model file names no subsystems; reactions are grouped by the subsystem or pathway that their identifiers have in BiGG, VMH, KEGG or MetaCyc, so a group may be only a fragment of its pathway.
Identifiers like fnu:FN1424 are KEGG genes, often of other species, which seem to stand in for this genome's matching genes.

- Hexanoyl-CoA + O2 → (2E)-Hexenoyl-CoA + H2O2 in the cytosol. Acyl-Coa Oxidase (EC 1.3.3.6), encoded by fnu:FN1424 or pgi:PG_1076 or ctc:CTC_01387 or lbj:LBJ_1648.
- Myristoyl-CoA + O2 → (2E)-Tetradecenoyl-CoA + H2O2 in the cytosol. Acyl-Coa Oxidase (EC 1.3.3.6), encoded by lbj:LBJ_1648.
- O2 + Palmitoyl-CoA → (2E)-Hexadecenoyl-CoA + H2O2 in the cytosol. Acyl-Coa Oxidase (EC 1.3.3.6), encoded by lbj:LBJ_1648.